One subsystem of ZS_bin_11_pep (JianfengLiu1/Biohydrogen_GEMs_iMeta), a genome-scale metabolic model of an organism or community that the file does not name: 3 reactions and 5 genes.
The model file names no subsystems; reactions are grouped by the subsystem or pathway that their identifiers have in BiGG, VMH, KEGG or MetaCyc, so a group may be only a fragment of its pathway.

1. FNRR3
   Oxidized ferredoxin + Hydrogen => Reduced ferredoxin + 2 H+  (cytosol)
   Genes: ZS_bin_11_GM001286

2. NADH dehydrogenase (ubiquinone-8 & 3.5 protons), EC 1.6.5.3
   4.5 H+ [cytosol] + Nicotinamide adenine dinucleotide - reduced [cytosol] + Ubiquinone-8 [cytosol] => 3.5 H+ [extracellular space] + Nicotinamide adenine dinucleotide [cytosol] + Ubiquinol-8 [cytosol]
   Genes: ZS_bin_11_GM000537 and ZS_bin_11_GM000538 and ZS_bin_11_GM001284

3. Succinyl-coA reductase (NADPH), EC 1.2.1.76
   H+ + Nicotinamide adenine dinucleotide phosphate - reduced + Succinyl-CoA <=> Coenzyme A + Nicotinamide adenine dinucleotide phosphate + Succinic semialdehyde  (cytosol)
   Genes: ZS_bin_11_GM000936

Genes: ZS_bin_11_GM001286, ZS_bin_11_GM000537, ZS_bin_11_GM000538, ZS_bin_11_GM001284, ZS_bin_11_GM000936

Subsystem: Oxidoreduction of electron transfer metabolites